Pathway: Microbial metabolism in diverse environments - Pseudomonas aeruginosa RP73 (part 2 of 3)
KEGG pathway prp01120
Organism: Pseudomonas aeruginosa RP73 (Prokaryotes > Bacteria > other Gammaproteobacteria > Pseudomonas)
Projected from a reference pathway through KEGG orthologs, so not all of it need apply to this organism.

## Further reactions
  Acetyl-CoA <=> Malonyl-CoA. ATP + Acetyl-CoA + HCO3- <=> ADP + Orthophosphate + Malonyl-CoA (R00742, EC 6.4.1.2). Catalysed by acetyl-CoA carboxylase, biotin carboxylase subunit: M062_02475, M062_25585; acetyl-CoA carboxylase carboxyl transferase subunit alpha: M062_19255; acetyl-CoA carboxylase carboxyl transferase subunit beta: M062_16635; acetyl-CoA carboxylase biotin carboxyl carrier protein: M062_02470, M062_25580.
  3-Hydroxypropionyl-CoA <=> Propenoyl-CoA. 3-Hydroxypropionyl-CoA <=> Propenoyl-CoA + H2O (R03045, EC 4.2.1.17). Catalysed by enoyl-CoA hydratase: M062_08675, M062_19015; 3-hydroxyacyl-CoA dehydrogenase / enoyl-CoA hydratase / 3-hydroxybutyryl-CoA epimerase: M062_09065; 3-hydroxyacyl-CoA dehydrogenase / enoyl-CoA hydratase / 3-hydroxybutyryl-CoA epimerase / enoyl-CoA isomerase: fadB.
  Propenoyl-CoA <=> Propanoyl-CoA. Propanoyl-CoA + NADP+ <=> Propenoyl-CoA + NADPH + H+ (R00919, EC 1.3.1.-). Catalysed by acrylyl-CoA reductase (NADPH): M062_09580.
  (R)-3-Hydroxybutanoyl-CoA <=> Crotonoyl-CoA. (R)-3-Hydroxybutanoyl-CoA <=> Crotonoyl-CoA + H2O (R03027, EC 4.2.1.55). Catalysed by 3-hydroxybutyryl-CoA dehydratase: M062_17635.
  Oxaloacetate + Acetyl-CoA <=> Citrate. Citrate + CoA <=> Acetyl-CoA + H2O + Oxaloacetate (R00351, EC 2.3.3.1, 2.3.3.5). Catalysed by citrate synthase: gltA (M062_08435); 2-methylcitrate synthase: M062_03875.
  Isocitrate <=> Oxalosuccinate. Isocitrate + NADP+ <=> Oxalosuccinate + NADPH + H+ (R01899, EC 1.1.1.42). Catalysed by isocitrate dehydrogenase: M062_13935, M062_13940.
  Oxalosuccinate <=> 2-Oxoglutarate. Oxalosuccinate <=> 2-Oxoglutarate + CO2 (R00268, EC 1.1.1.42). Catalysed by isocitrate dehydrogenase: M062_13935, M062_13940.
  2-Oxoglutarate <=> L-Glutamate. L-Glutamate + NADP+ + H2O <=> 2-Oxoglutarate + Ammonia + NADPH + H+ (R00248, EC 1.4.1.13, 1.4.1.4). Catalysed by glutamate dehydrogenase (NADP+): M062_24155; glutamate synthase (NADPH) large chain: gltB (M062_26540); glutamate synthase (NADPH) small chain: M062_26535.
  Delta1-Piperideine-2-carboxylate <=> L-Pipecolate. L-Pipecolate + NADP+ <=> Delta1-Piperideine-2-carboxylate + NADPH + H+ (R02203, EC 1.5.1.21). Catalysed by delta1-piperideine-2-carboxylate reductase: M062_06815.
  L-Pipecolate <=> (S)-2,3,4,5-Tetrahydropyridine-2-carboxylate. (S)-2,3,4,5-Tetrahydropyridine-2-carboxylate <=> L-Pipecolate (R08414). Catalysed by L-pipecolate oxidase: M062_05610.
  L-2-Aminoadipate 6-semialdehyde <=> L-2-Aminoadipate (R13037). Catalysed by L-aminoadipate-semialdehyde dehydrogenase: M062_05605.
  2-(1,2-Epoxy-1,2-dihydrophenyl)acetyl-CoA <=> 2-Oxepin-2(3H)-ylideneacetyl-CoA (R09837, EC 5.3.3.18). Catalysed by 2-(1,2-epoxy-1,2-dihydrophenyl)acetyl-CoA isomerase: M062_26255.
  3-Oxo-5,6-dehydrosuberyl-CoA <=> 5-Carboxy-2-pentenoyl-CoA. 3-Oxo-5,6-dehydrosuberyl-CoA + CoA <=> 5-Carboxy-2-pentenoyl-CoA + Acetyl-CoA (R09839, EC 2.3.1.223). Catalysed by 2-(1,2-epoxy-1,2-dihydrophenyl)acetyl-CoA isomerase: M062_26255.
  5-Carboxy-2-pentenoyl-CoA <=> (3S)-3-Hydroxyadipyl-CoA. 5-Carboxy-2-pentenoyl-CoA + H2O <=> (3S)-3-Hydroxyadipyl-CoA (R06942, EC 4.2.1.17). Catalysed by enoyl-CoA hydratase: M062_08675, M062_19015; 3-hydroxyacyl-CoA dehydrogenase / enoyl-CoA hydratase / 3-hydroxybutyryl-CoA epimerase: M062_09065; 3-hydroxyacyl-CoA dehydrogenase / enoyl-CoA hydratase / 3-hydroxybutyryl-CoA epimerase / enoyl-CoA isomerase: fadB.
  (3S)-3-Hydroxyadipyl-CoA <=> 3-Oxoadipyl-CoA. (3S)-3-Hydroxyadipyl-CoA + NAD+ <=> 3-Oxoadipyl-CoA + NADH + H+ (R06941, EC 1.1.1.157, 1.1.1.35). Catalysed by 3-hydroxybutyryl-CoA dehydrogenase: M062_08670, M062_19010; 3-hydroxyacyl-CoA dehydrogenase / enoyl-CoA hydratase / 3-hydroxybutyryl-CoA epimerase: M062_09065; 3-hydroxyacyl-CoA dehydrogenase / enoyl-CoA hydratase / 3-hydroxybutyryl-CoA epimerase / enoyl-CoA isomerase: fadB.
  3-Oxoadipyl-CoA <=> Succinyl-CoA. Succinyl-CoA + Acetyl-CoA <=> CoA + 3-Oxoadipyl-CoA (R00829, EC 2.3.1.16, 2.3.1.174). Catalysed by acetyl-CoA acyltransferase: M062_15740, fadA, M062_18430; 3-oxoadipyl-CoA thiolase: M062_01120.
  Acetate <=> Acetyl-CoA. ATP + Acetate + CoA <=> AMP + Diphosphate + Acetyl-CoA (R00235, EC 6.2.1.1). Catalysed by acetyl-CoA synthetase: M062_04325, M062_13285, M062_24950.
  10-Formyltetrahydrofolate <=> 5,10-Methenyltetrahydrofolate. 5,10-Methenyltetrahydrofolate + H2O <=> 10-Formyltetrahydrofolate + H+ (R01655, EC 3.5.4.9). Catalysed by methylenetetrahydrofolate dehydrogenase (NADP+) / methenyltetrahydrofolate cyclohydrolase: M062_09365.
  5,10-Methenyltetrahydrofolate <=> 5,10-Methylenetetrahydrofolate. 5,10-Methylenetetrahydrofolate + NADP+ <=> 5,10-Methenyltetrahydrofolate + NADPH (R01220, EC 1.5.1.5). Catalysed by methylenetetrahydrofolate dehydrogenase (NADP+) / methenyltetrahydrofolate cyclohydrolase: M062_09365.
  5,10-Methylenetetrahydrofolate <=> 5-Methyltetrahydrofolate. 5-Methyltetrahydrofolate + NAD+ <=> 5,10-Methylenetetrahydrofolate + NADH + H+ (R07168, EC 1.5.1.54). Catalysed by methylenetetrahydrofolate reductase (NADH): M062_02160.
  5-Aminopentanal <=> 5-Aminopentanoate. 5-Aminopentanal + NAD+ + H2O <=> 5-Aminopentanoate + NADH + H+ (R12215, EC 1.2.1.19). Catalysed by aminobutyraldehyde dehydrogenase: M062_11570.
  Nicotinate <=> 6-Hydroxynicotinate. Nicotinate + H2O + 2 Ferricytochrome <=> 6-Hydroxynicotinate + 2 Ferrocytochrome + 2 H+ (R09473, EC 1.17.2.1). Catalysed by nicotinate dehydrogenase subunit A: M062_08540; nicotinate dehydrogenase subunit B: M062_08535.
  p-Cumate <=> cis-2,3-Dihydroxy-2,3-dihydro-p-cumate. p-Cumate + Oxygen + NADH + H+ <=> cis-2,3-Dihydroxy-2,3-dihydro-p-cumate + NAD+ (R05247, EC 1.14.12.25). Catalysed by p-cumate 2,3-dioxygenase subunit alpha: M062_10830; p-cumate 2,3-dioxygenase subunit beta: M062_10840.
  3-Oxopropanoate <=> Acetyl-CoA. 3-Oxopropanoate + CoA + NAD+ <=> Acetyl-CoA + CO2 + NADH + H+ (R00705, EC 1.2.1.18, 1.2.1.27). Catalysed by malonate-semialdehyde dehydrogenase (acetylating) / methylmalonate-semialdehyde dehydrogenase: M062_00665, M062_03625, M062_18910.
  3-Oxopropanoate <=> Acetyl-CoA. 3-Oxopropanoate + CoA + NADP+ <=> Acetyl-CoA + CO2 + NADPH + H+ (R00706, EC 1.2.1.18). Catalysed by malonate-semialdehyde dehydrogenase (acetylating) / methylmalonate-semialdehyde dehydrogenase: M062_00665, M062_03625, M062_18910.
  Oxaloacetate <=> Phosphoenolpyruvate. ATP + Oxaloacetate <=> ADP + Phosphoenolpyruvate + CO2 (R00341, EC 4.1.1.49). Catalysed by phosphoenolpyruvate carboxykinase (ATP): M062_27380.
  (S)-Malate <=> Pyruvate + CO2. (S)-Malate + NADP+ <=> Pyruvate + CO2 + NADPH + H+ (R00216, EC 1.1.1.40). Catalysed by malate dehydrogenase (oxaloacetate-decarboxylating)(NADP+): M062_26590.
  Nitrate <=> Nitrite. Nitrate + Hydroquinone <=> Nitrite + Quinone + H2O (R09497, EC 1.7.5.1). Catalysed by nitrate reductase / nitrite oxidoreductase, alpha subunit: M062_20500; nitrate reductase / nitrite oxidoreductase, beta subunit: narH; nitrate reductase gamma subunit: M062_20485.
  Thiosulfate <=> Tetrathionate. 2 Thiosulfate + 2 Ferricytochrome c <=> Tetrathionate + 2 Ferrocytochrome c (R00029, EC 1.8.2.2). Catalysed by thiosulfate dehydrogenase: M062_12905, M062_24065.
  Acetaldehyde <=> Acetate. Acetaldehyde + NAD+ + H2O <=> Acetate + NADH + H+ (R00710, EC 1.2.1.3). Catalysed by aldehyde dehydrogenase (NAD+): M062_25845.
  Acetate <=> Acetyl-CoA. ATP + Acetate + CoA <=> ADP + Acetyl-CoA + Orthophosphate (R00229, EC 6.2.1.13). Catalysed by acetate---CoA ligase (ADP-forming): M062_05545, M062_26245.
  Acetaldehyde <=> Acetate. Acetaldehyde + NADP+ + H2O <=> Acetate + NADPH + H+ (R00711, EC 1.2.1.-). Catalysed by aldehyde dehydrogenase: M062_21230.
  Glycolate <=> Glyoxylate. Glycolate + NADP+ <=> Glyoxylate + NADPH + H+ (R00465, EC 1.1.1.79). Catalysed by glyoxylate/hydroxypyruvate/2-ketogluconate reductase: M062_20615.
  Glycolate <=> Glyoxylate. Glycolate + Oxygen <=> Glyoxylate + Hydrogen peroxide (R00475, EC 1.1.3.15). Catalysed by glycolate dehydrogenase FAD-linked subunit: M062_28200; glycolate dehydrogenase FAD-binding subunit: glcE (M062_28195); glycolate dehydrogenase iron-sulfur subunit: glcF (M062_28190).
  Glycolate <=> Glyoxylate. Glycolate + Acceptor <=> Glyoxylate + Reduced acceptor (R00476, EC 1.1.99.14). Catalysed by glycolate dehydrogenase FAD-linked subunit: M062_28200; glycolate dehydrogenase FAD-binding subunit: glcE; glycolate dehydrogenase iron-sulfur subunit: glcF.
  Glycolate <=> Glyoxylate. Glycolate + NAD+ <=> Glyoxylate + NADH + H+ (R00717, EC 1.1.1.29). Catalysed by glycerate dehydrogenase: M062_24360.
  Succinate <=> Succinyl-CoA. Succinyl-CoA + Acetate <=> Acetyl-CoA + Succinate (R10343, EC 2.8.3.18). Catalysed by succinyl-CoA:acetate CoA-transferase: M062_28690.
  Fumarate + Acetoacetate <=> 4-Fumarylacetoacetate. Acetoacetate + Fumarate <=> 4-Fumarylacetoacetate + H2O (R01364, EC 3.7.1.2). Catalysed by fumarylacetoacetase: M062_10465.
  (S)-Malate <=> Glyoxylate. (S)-Malate + CoA <=> Acetyl-CoA + H2O + Glyoxylate (R00472, EC 2.3.3.9). Catalysed by malate synthase: M062_02415.
  Pyruvate <=> Phosphoenolpyruvate. ATP + Pyruvate <=> ADP + Phosphoenolpyruvate (R00200, EC 2.7.1.40). Catalysed by pyruvate kinase: M062_08015, M062_22820.
  Phosphonoacetaldehyde <=> Acetaldehyde. Phosphonoacetaldehyde + H2O <=> Acetaldehyde + Orthophosphate (R00747, EC 3.11.1.1). Catalysed by phosphonoacetaldehyde hydrolase: M062_07125.
  Pyruvate <=> Acetyl-CoA. Pyruvate + CoA + NAD+ <=> Acetyl-CoA + CO2 + NADH + H+ (R00209, EC 1.2.1.104). Catalysed by pyruvate dehydrogenase E1 component: aceE (M062_26435); dihydrolipoyl dehydrogenase: M062_08470, M062_11770, M062_25490; pyruvate dehydrogenase E2 component (dihydrolipoyllysine-residue acetyltransferase): M062_21890, M062_26440.
  Pyruvate + Succinate semialdehyde <=> 2,4-Dihydroxyhept-2-enedioate. Succinate semialdehyde + Pyruvate <=> 2,4-Dihydroxyhept-2-enedioate (R01647, EC 4.1.2.52). Catalysed by 4-hydroxy-2-oxoheptanedioate aldolase: M062_21770.
  Succinate semialdehyde <=> Succinate. Succinate semialdehyde + NAD+ + H2O <=> Succinate + NADH + H+ (R00713, EC 1.2.1.16). Catalysed by succinate-semialdehyde dehydrogenase / glutarate-semialdehyde dehydrogenase: gabD.
  Succinate semialdehyde <=> Succinate. Succinate semialdehyde + NADP+ + H2O <=> Succinate + NADPH + H+ (R00714, EC 1.2.1.16, 1.2.1.79). Catalysed by succinate-semialdehyde dehydrogenase / glutarate-semialdehyde dehydrogenase: gabD.
  (S)-3-Hydroxybutanoyl-CoA <=> Acetoacetyl-CoA. (S)-3-Hydroxybutanoyl-CoA + NADP+ <=> Acetoacetyl-CoA + NADPH + H+ (R01976, EC 1.1.1.157). Catalysed by 3-hydroxybutyryl-CoA dehydrogenase: M062_08670, M062_19010.
  4-Methylcatechol <=> 3-Methyl-cis,cis-hexadienedioate. 4-Methylcatechol + Oxygen <=> 3-Methyl-cis,cis-hexadienedioate (R05299, EC 1.13.11.1). Catalysed by catechol 1,2-dioxygenase: M062_13035.
  3-Methyl-cis,cis-hexadienedioate <=> 3-Methylmuconolactone (R09229, EC 5.5.1.1). Catalysed by muconate cycloisomerase: M062_13045.
  Adipyl-CoA <=> 5-Carboxy-2-pentenoyl-CoA. Adipyl-CoA + FAD <=> 5-Carboxy-2-pentenoyl-CoA + FADH2 (R06943, EC 1.3.99.-). Catalysed by acyl-CoA dehydrogenase: M062_08685.
  L-Glutamate <=> L-Glutamine. 2 L-Glutamate + NADP+ <=> L-Glutamine + 2-Oxoglutarate + NADPH + H+ (R00114, EC 1.4.1.13). Catalysed by glutamate synthase (NADPH) large chain: gltB; glutamate synthase (NADPH) small chain: M062_26535.
  L-Glutamate <=> 2-Oxoglutarate. L-Glutamate + NAD+ + H2O <=> 2-Oxoglutarate + Ammonia + NADH + H+ (R00243, EC 1.4.1.2). Catalysed by glutamate dehydrogenase: M062_16395.
  2-Oxoglutarate <=> Succinyl-CoA. 2-Oxoglutarate + CoA + NAD+ <=> Succinyl-CoA + CO2 + NADH + H+ (R08549, EC 1.2.1.105). Catalysed by 2-oxoglutarate dehydrogenase E1 component: M062_08460; dihydrolipoyl dehydrogenase: M062_08470, M062_11770, M062_25490; 2-oxoglutarate dehydrogenase E2 component (dihydrolipoamide succinyltransferase): M062_08465.
  4-Aminobutanoate <=> Succinate semialdehyde. 4-Aminobutanoate + 2-Oxoglutarate <=> Succinate semialdehyde + L-Glutamate (R01648, EC 2.6.1.19). Catalysed by 5-aminovalerate/4-aminobutyrate aminotransferase: M062_01310.
  L-Glutamate <=> L-Glutamyl-tRNA(Glu). tRNA(Glu) + L-Glutamate + ATP <=> L-Glutamyl-tRNA(Glu) + Diphosphate + AMP (R05578, EC 6.1.1.17). Catalysed by glutamyl-tRNA synthetase: M062_16765.
  L-Glutamyl-tRNA(Glu) <=> (S)-4-Amino-5-oxopentanoate. L-Glutamyl-tRNA(Glu) + NADPH + H+ <=> (S)-4-Amino-5-oxopentanoate + tRNA(Glu) + NADP+ (R04109, EC 1.2.1.70). Catalysed by glutamyl-tRNA reductase: M062_24570.
  (S)-4-Amino-5-oxopentanoate <=> 5-Aminolevulinate. 5-Aminolevulinate <=> (S)-4-Amino-5-oxopentanoate (R02272, EC 5.4.3.8). Catalysed by glutamate-1-semialdehyde 2,1-aminomutase: M062_21020, M062_21560, M062_29080.
  5-Aminolevulinate <=> Porphobilinogen. 2 5-Aminolevulinate <=> Porphobilinogen + 2 H2O (R00036, EC 4.2.1.24). Catalysed by porphobilinogen synthase: M062_27635.
  Porphobilinogen <=> Hydroxymethylbilane. 4 Porphobilinogen + H2O <=> Hydroxymethylbilane + 4 Ammonia (R00084, EC 2.5.1.61). Catalysed by hydroxymethylbilane synthase: M062_27725.
  Hydroxymethylbilane <=> Uroporphyrinogen III. Hydroxymethylbilane <=> Uroporphyrinogen III + H2O (R03165, EC 4.2.1.75). Catalysed by uroporphyrinogen-III synthase: M062_27720.
  Uroporphyrinogen III <=> Precorrin 2. 2 S-Adenosyl-L-methionine + Uroporphyrinogen III <=> 2 S-Adenosyl-L-homocysteine + Precorrin 2 (R03194, EC 2.1.1.107). Catalysed by uroporphyrin-III C-methyltransferase / precorrin-2 dehydrogenase / sirohydrochlorin ferrochelatase: M062_13875; uroporphyrin-III C-methyltransferase: M062_02550, M062_09270; uroporphyrin-III C-methyltransferase: M062_27715.
  Precorrin 2 <=> Sirohydrochlorin. Precorrin 2 + NAD+ <=> Sirohydrochlorin + NADH + H+ (R03947, EC 1.3.1.76). Catalysed by uroporphyrin-III C-methyltransferase / precorrin-2 dehydrogenase / sirohydrochlorin ferrochelatase: M062_13875.
  Isocitrate <=> Glyoxylate. Isocitrate <=> Succinate + Glyoxylate (R00479, EC 4.1.3.1). Catalysed by isocitrate/methylisocitrate lyase: M062_13990.
  3-Phospho-D-glycerate <=> 3-Phosphonooxypyruvate. 3-Phospho-D-glycerate + NAD+ <=> 3-Phosphonooxypyruvate + NADH + H+ (R01513, EC 1.1.1.95). Catalysed by D-3-phosphoglycerate dehydrogenase / 2-oxoglutarate reductase: M062_01570.
  D-Glyceraldehyde 3-phosphate <=> 3-Phospho-D-glycerate. D-Glyceraldehyde 3-phosphate + NADP+ + H2O <=> 3-Phospho-D-glycerate + NADPH + H+ (R01058, EC 1.2.1.9). Catalysed by glyceraldehyde-3-phosphate dehydrogenase (NADP+): M062_12120.
  D-Ribose 5-phosphate <=> 5-Phospho-alpha-D-ribose 1-diphosphate. ATP + D-Ribose 5-phosphate <=> AMP + 5-Phospho-alpha-D-ribose 1-diphosphate (R01049, EC 2.7.6.1). Catalysed by ribose-phosphate pyrophosphokinase: M062_24595.
  L-Serine <=> O-Acetyl-L-serine. L-Serine + Acetyl-CoA <=> O-Acetyl-L-serine + CoA (R00586, EC 2.3.1.30). Catalysed by serine O-acetyltransferase: M062_20165.
  Hydrogen sulfide + O-Acetyl-L-serine <=> Acetate + L-Cysteine. O-Acetyl-L-serine + Hydrogen sulfide <=> L-Cysteine + Acetate (R00897, EC 2.5.1.47). Catalysed by cysteine synthase: M062_05780, M062_14370.
  L-Serine <=> 5,10-Methylenetetrahydromethanopterin. L-Serine + 5,6,7,8-Tetrahydromethanopterin <=> 5,10-Methylenetetrahydromethanopterin + Glycine + H2O (R09099, EC 2.1.2.1). Catalysed by glycine hydroxymethyltransferase: glyA.
  2-Phospho-D-glycerate <=> 3-Phospho-D-glycerate (R01518, EC 5.4.2.12). Catalysed by 2,3-bisphosphoglycerate-independent phosphoglycerate mutase: M062_27000.
  6-Phospho-D-gluconate <=> 6-Phospho-2-dehydro-D-gluconate. 6-Phospho-D-gluconate + NAD+ <=> 6-Phospho-2-dehydro-D-gluconate + NADH + H+ (R02032, EC 1.1.1.43). Catalysed by phosphogluconate 2-dehydrogenase: M062_11835.
  6-Phospho-D-gluconate <=> 6-Phospho-2-dehydro-D-gluconate. 6-Phospho-D-gluconate + NADP+ <=> 6-Phospho-2-dehydro-D-gluconate + NADPH + H+ (R02034, EC 1.1.1.43). Catalysed by phosphogluconate 2-dehydrogenase: M062_11835.
  alpha-D-Glucose 6-phosphate <=> beta-D-Fructose 6-phosphate (R02740, EC 5.3.1.9). Catalysed by glucose-6-phosphate isomerase: M062_24945.
  Toluate <=> cis-1,2-Dihydroxy-4-methylcyclohexa-3,5-diene-1-carboxylate. Toluate + Oxygen + NADPH + H+ <=> cis-1,2-Dihydroxy-4-methylcyclohexa-3,5-diene-1-carboxylate + NADP+ (R05291, EC 1.14.12.-). Catalysed by benzoate/toluate 1,2-dioxygenase subunit alpha: M062_13090; benzoate/toluate 1,2-dioxygenase subunit beta: M062_13085; benzoate/toluate 1,2-dioxygenase reductase component: M062_13080.
  cis-1,2-Dihydroxy-4-methylcyclohexa-3,5-diene-1-carboxylate <=> 4-Methylcatechol. cis-1,2-Dihydroxy-4-methylcyclohexa-3,5-diene-1-carboxylate + NADP+ <=> 4-Methylcatechol + CO2 + NADPH + H+ (R05293, EC 1.3.1.67). Catalysed by dihydroxycyclohexadiene carboxylate dehydrogenase: benD.
  Homogentisate <=> 4-Maleylacetoacetate. Homogentisate + Oxygen <=> 4-Maleylacetoacetate (R02519, EC 1.13.11.5). Catalysed by homogentisate 1,2-dioxygenase: M062_10470.
  4-Maleylacetoacetate <=> 4-Fumarylacetoacetate (R03181, EC 5.2.1.2). Catalysed by maleylacetoacetate isomerase: M062_10460, M062_12865.
  2,5-Dihydroxybenzoate <=> Maleylpyruvate. 2,5-Dihydroxybenzoate + Oxygen <=> Maleylpyruvate (R02656, EC 1.13.11.4). Catalysed by gentisate 1,2-dioxygenase: M062_12850.
  3-Fumarylpyruvate <=> Fumarate + Pyruvate. 3-Fumarylpyruvate + H2O <=> Fumarate + Pyruvate (R01085, EC 3.7.1.20). Catalysed by fumarylpyruvate hydrolase: M062_12855.
  4-Hydroxybenzoate <=> Phenol. 4-Hydroxybenzoate <=> Phenol + CO2 (R01238, EC 4.1.1.61). Catalysed by flavin prenyltransferase: M062_21220.
  3,4-Dihydroxybenzoate <=> 3-Carboxy-cis,cis-muconate. 3,4-Dihydroxybenzoate + Oxygen <=> 3-Carboxy-cis,cis-muconate (R01631, EC 1.13.11.3). Catalysed by protocatechuate 3,4-dioxygenase, alpha subunit: M062_00780; protocatechuate 3,4-dioxygenase, beta subunit: M062_00775.
  Formate <=> CO2. Formate + NAD+ <=> H+ + CO2 + NADH (R00519, EC 1.17.1.9). Catalysed by formate dehydrogenase major subunit: M062_25400, M062_25405; formate dehydrogenase iron-sulfur subunit: M062_25395; formate dehydrogenase subunit gamma: M062_25390.
  4-Hydroxybenzoate <=> 3,4-Dihydroxybenzoate. 4-Hydroxybenzoate + Oxygen + NADPH + H+ <=> 3,4-Dihydroxybenzoate + NADP+ + H2O (R01298, EC 1.14.13.2). Catalysed by p-hydroxybenzoate 3-monooxygenase: M062_01215.
  4-Hydroxybenzoate <=> 4-Hydroxybenzoyl-CoA. 4-Hydroxybenzoyl-CoA + H2O <=> 4-Hydroxybenzoate + CoA (R01301, EC 3.1.2.23). Catalysed by 4-hydroxybenzoyl-CoA thioesterase: M062_04760.
  Benzoate <=> (1R,6S)-1,6-Dihydroxycyclohexa-2,4-diene-1-carboxylate. Benzoate + NADPH + H+ + Oxygen <=> (1R,6S)-1,6-Dihydroxycyclohexa-2,4-diene-1-carboxylate + NADP+ (R05622, EC 1.14.12.10). Catalysed by benzoate/toluate 1,2-dioxygenase subunit alpha: M062_13090; benzoate/toluate 1,2-dioxygenase subunit beta: M062_13085; benzoate/toluate 1,2-dioxygenase reductase component: M062_13080.
  Formaldehyde <=> Formate. Formaldehyde + NAD+ + H2O <=> Formate + NADH + H+ (R00604, EC 1.2.1.46). Catalysed by glutathione-independent formaldehyde dehydrogenase: M062_28560.
  S-(Hydroxymethyl)glutathione <=> S-Formylglutathione. S-(Hydroxymethyl)glutathione + NAD+ <=> S-Formylglutathione + NADH + H+ (R06983, EC 1.1.1.284). Catalysed by S-(hydroxymethyl)glutathione dehydrogenase / alcohol dehydrogenase: M062_19205.
  S-Formylglutathione <=> Formate. S-Formylglutathione + H2O <=> Formate + Glutathione (R00527, EC 3.1.2.12). Catalysed by S-formylglutathione hydrolase: M062_19200.
  D-Gluconic acid <=> 6-Phospho-D-gluconate. ATP + D-Gluconic acid <=> ADP + 6-Phospho-D-gluconate (R01737, EC 2.7.1.12). Catalysed by gluconokinase: M062_12105.
  D-Gluconic acid <=> 2-Keto-D-gluconic acid. D-Gluconic acid + NADP+ <=> 2-Keto-D-gluconic acid + NADPH + H+ (R01739, EC 1.1.1.215). Catalysed by glyoxylate/hydroxypyruvate/2-ketogluconate reductase: M062_20615.
  2-Keto-D-gluconic acid <=> 6-Phospho-2-dehydro-D-gluconate. ATP + 2-Keto-D-gluconic acid <=> ADP + 6-Phospho-2-dehydro-D-gluconate (R02658, EC 2.7.1.13). Catalysed by dehydrogluconokinase: M062_11825.
  D-Gluconic acid <=> 2-Keto-D-gluconic acid. D-Gluconic acid + FAD <=> 2-Keto-D-gluconic acid + FADH2 (R01741, EC 1.1.99.3). Catalysed by gluconate 2-dehydrogenase alpha chain: M062_11845; gluconate 2-dehydrogenase gamma chain: M062_11840.
  2-Dehydro-3-deoxy-D-gluconate <=> (4S)-4,6-Dihydroxy-2,5-dioxohexanoate. 2-Dehydro-3-deoxy-D-gluconate + NAD+ <=> (4S)-4,6-Dihydroxy-2,5-dioxohexanoate + NADH + H+ (R01542, EC 1.1.1.127). Catalysed by 2-dehydro-3-deoxy-D-gluconate 5-dehydrogenase: M062_11660.
  L-Aspartate 4-semialdehyde <=> (2S,4S)-4-Hydroxy-2,3,4,5-tetrahydrodipicolinate. L-Aspartate 4-semialdehyde + Pyruvate <=> (2S,4S)-4-Hydroxy-2,3,4,5-tetrahydrodipicolinate + H2O (R10147, EC 4.3.3.7). Catalysed by 4-hydroxy-tetrahydrodipicolinate synthase: M062_01095, M062_05500, M062_22070.
  2-Oxohept-3-enedioate <=> 2,4-Dihydroxyhept-2-enedioate. 2-Oxohept-3-enedioate + H2O <=> 2,4-Dihydroxyhept-2-enedioate (R04132, EC 4.2.1.-). Catalysed by 2-oxo-hept-3-ene-1,7-dioate hydratase: M062_21765.
  3-Hydroxypimeloyl-CoA <=> 3-Oxopimeloyl-CoA. 3-Hydroxypimeloyl-CoA + NAD+ <=> 3-Oxopimeloyl-CoA + NADH + H+ (R05305, EC 1.1.1.35). Catalysed by 3-hydroxyacyl-CoA dehydrogenase / enoyl-CoA hydratase / 3-hydroxybutyryl-CoA epimerase: M062_09065; 3-hydroxyacyl-CoA dehydrogenase / enoyl-CoA hydratase / 3-hydroxybutyryl-CoA epimerase / enoyl-CoA isomerase: fadB.
  3-Oxopimeloyl-CoA <=> Glutaryl-CoA. 3-Oxopimeloyl-CoA + CoA <=> Glutaryl-CoA + Acetyl-CoA (R05586, EC 2.3.1.16). Catalysed by acetyl-CoA acyltransferase: M062_15740, fadA, M062_18430.
  Xanthine <=> Urate. Xanthine + NAD+ + H2O <=> Urate + NADH + H+ (R02103, EC 1.17.1.4). Catalysed by xanthine dehydrogenase YagR molybdenum-binding subunit: M062_10090; xanthine dehydrogenase YagS FAD-binding subunit: M062_10085; xanthine dehydrogenase small subunit: M062_08145; xanthine dehydrogenase large subunit: M062_08140; xanthine dehydrogenase YagT iron-sulfur-binding subunit: M062_10080.
  5-Hydroxyisourate <=> 5-Hydroxy-2-oxo-4-ureido-2,5-dihydro-1H-imidazole-5-carboxylate. 5-Hydroxyisourate + H2O <=> 5-Hydroxy-2-oxo-4-ureido-2,5-dihydro-1H-imidazole-5-carboxylate (R06601, EC 3.5.2.17). Catalysed by 5-hydroxyisourate hydrolase: M062_08115.
  (S)-Allantoin <=> Allantoate. (S)-Allantoin + H2O <=> Allantoate (R02425, EC 3.5.2.5). Catalysed by allantoinase: M062_08110.
  Allantoate <=> (S)-Ureidoglycolate + Urea. Allantoate + H2O <=> (S)-Ureidoglycolate + Urea (R02422, EC 3.5.3.4). Catalysed by allantoicase: M062_08100.
  Urea <=> HCO3- + Ammonia. Urea + 2 H2O <=> HCO3- + 2 Ammonia (R13420, EC 3.5.1.5). Catalysed by urease subunit alpha: ureC (M062_25690); urease subunit beta: ureB (M062_25685); urease subunit gamma: ureA (M062_25675).
  Ammonia <=> L-Glutamine. ATP + L-Glutamate + Ammonia <=> ADP + Orthophosphate + L-Glutamine (R00253, EC 6.3.1.2). Catalysed by glutamine synthetase: M062_01460, M062_01470, M062_08360, M062_10615, M062_17920, glnA (M062_26940), M062_29005, M062_29075.
  (S)-Ureidoglycine <=> (S)-Ureidoglycolate. (S)-Ureidoglycine + H2O <=> (S)-Ureidoglycolate + Ammonia (R05554, EC 3.5.3.26). Catalysed by (S)-ureidoglycine aminohydrolase: M062_06210.
  Acrylic acid <=> Propenoyl-CoA. Acetyl-CoA + Acrylic acid <=> Acetate + Propenoyl-CoA (R05509, EC 2.8.3.12). Catalysed by glutaconate CoA-transferase, subunit A: M062_01110; glutaconate CoA-transferase, subunit B: M062_01115.
  Acrylic acid <=> Acrylamide. Acrylic acid + Ammonia <=> Acrylamide + H2O (R05551, EC 3.5.1.4). Catalysed by amidase: M062_03465, amiE (M062_17970), M062_21945, M062_22885.
  3'-Phosphoadenylyl sulfate <=> Adenylyl sulfate. 3'-Phosphoadenylyl sulfate + H2O <=> Adenylyl sulfate + Orthophosphate (R00508, EC 3.1.3.7). Catalysed by 3'(2'), 5'-bisphosphate nucleotidase: M062_27290.
  O-Succinyl-L-homoserine + Hydrogen sulfide <=> L-Homocysteine + Succinate (R01288, EC 2.5.1.-). Catalysed by O-succinylhomoserine sulfhydrylase: M062_16610.
  Hydrogen sulfide <=> Polysulfide. n Hydrogen sulfide + n Quinone <=> Polysulfide + n Hydroquinone (R10152, EC 1.8.5.4). Catalysed by sulfide:quinone oxidoreductase: M062_04910, M062_12230, M062_13345.
  Thiosulfate <=> Sulfite. Thiosulfate + Cyanide ion <=> Sulfite + Thiocyanate (R01931, EC 2.8.1.1). Catalysed by thiosulfate/3-mercaptopyruvate sulfurtransferase: M062_07030, M062_26135; thiosulfate sulfurtransferase: glpE (M062_02960).
  Carbamoyl phosphate <=> Ammonia + CO2. ATP + Ammonia + HCO3- <=> ADP + Carbamoyl phosphate + H2O (R00150, EC 2.7.2.2). Catalysed by carbamate kinase: M062_27280.
  D-Glucose 1-phosphate <=> UDP-glucose. UTP + D-Glucose 1-phosphate <=> Diphosphate + UDP-glucose (R00289, EC 2.7.7.9). Catalysed by UTP--glucose-1-phosphate uridylyltransferase: M062_10540.
  UDP-glucose <=> UDP-glucuronate. UDP-glucose + H2O + 2 NAD+ <=> UDP-glucuronate + 2 NADH + 2 H+ (R00286, EC 1.1.1.22). Catalysed by UDPglucose 6-dehydrogenase: M062_10535, M062_18850.
  O-Phospho-L-serine <=> L-Serine. O-Phospho-L-serine + H2O <=> L-Serine + Orthophosphate (R00582, EC 3.1.3.3). Catalysed by phosphoserine phosphatase: M062_26155; phosphoserine / homoserine phosphotransferase: thrH (M062_09165).
